Path2Models BMID000000141121: Starch and sucrose metabolism
Organism: Klebsiella variicola (strain At-22)
37 reactions and 56 genes.
The model assigns no subsystems; reactions are grouped by the KEGG pathway of their KEGG reaction, so a group may be only a fragment of its pathway. Arrows are two-way because the pipeline did not curate directions.

reaction | equation | compartment | EC | gene rule | PMID
alpha-D-Glucose 6-phosphate ketol-isomerase | beta-D-fructofuranose 6-phosphate(2-) <-> alpha-D-glucose 6-phosphate(2-) | intracellular | 5.3.1.9 | Kvar_4831 or MetaCyc_GHXG_4916_MONOMER | -
alpha-D-Glucose 1-phosphate 1,6-phosphomutase | alpha-D-glucose 6-phosphate(2-) <-> alpha-D-glucose 1-phosphate(2-) | intracellular | 5.4.2.10, 5.4.2.2, 5.4.2.5, 5.4.2.6, 5.4.2.8 | Kvar_3660 or MetaCyc_GHXG_3717_MONOMER | -
UTP:alpha-D-glucose-1-phosphate uridylyltransferase | H(+) + diphosphate(3-) + UDP-D-glucose(2-) <-> H(+) + UTP (3-) + alpha-D-glucose 1-phosphate(2-) | intracellular | 2.7.7.9 | Kvar_1548 or Kvar_1979 or MetaCyc_GHXG_2023_MONOMER | -
UDP-glucose glucophosphohydrolase | H2O + UDP-D-glucose(2-) <-> 2 H(+) + UMP(2-) + alpha-D-glucose 1-phosphate(2-) | intracellular | 3.6.1.45, 3.6.1.8, 3.6.1.9 | Kvar_0930 | -
ATP:alpha-D-glucose-1-phosphate adenylyltransferase | H(+) + ATP + alpha-D-glucose 1-phosphate(2-) <-> diphosphate(3-) + ADP-D-glucose | intracellular | 2.7.7.27 | Kvar_0304 or MetaCyc_GHXG_305_MONOMER | -
ADP-glucose:1,4-alpha-D-glucan 4-alpha-D-glucosyltransferase | linear maltodextrin + ADP <-> ADP-D-glucose + linear maltodextrin | intracellular | 2.4.1.21 | Kvar_0305 | -
1,4-alpha-D-Glucan:1,4-alpha-D-glucan 6-alpha-D-(1,4-alpha-D-glucano)-transferase | linear maltodextrin <-> starch | intracellular | 2.4.1.18 | Kvar_0302 | -
1,4-alpha-D-Glucan glucanohydrolase | starch <-> starch + H2O | intracellular | 3.2.1.1 | Kvar_0168 or Kvar_1688 or Kvar_2466 | -
1,4-alpha-D-Glucan:orthophosphate alpha-D-glucosyltransferase | linear maltodextrin + alpha-D-glucose 1-phosphate(2-) <-> starch + phosphate | intracellular | 2.4.1.1 | Kvar_0306 or Kvar_0314 or Kvar_3383 | -
R09995 | alpha,alpha-trehalose <-> starch | intracellular | - | Kvar_0303 | -
1,4-alpha-D-Glucan:1,4-alpha-D-glucan 4-alpha-D-glycosyltransferase | maltose <-> D-glucopyranose + linear maltodextrin | intracellular | 2.4.1.25 | Kvar_0315 or Kvar_3526 or Kvar_4037 | -
alpha,alpha-Trehalose-6-phosphate phosphoglucohydrolase | H2O + alpha,alpha-trehalose 6-phosphate(2-) <-> D-glucopyranose + beta-D-glucose 6-phosphate(2-) | intracellular | 3.2.1.122, 3.2.1.93 | Kvar_0019 or Kvar_2640 or Kvar_4604 | -
Maltose-6'-phosphate 6-phosphoglucohydrolase | H2O + maltose 6'-phosphate(2-) <-> D-glucopyranose + beta-D-glucose 6-phosphate(2-) | intracellular | 3.2.1.122 | Kvar_0019 or Kvar_2640 | -
beta-D-Glucose 1-phosphate 1,6-phosphomutase | beta-D-glucose 1-phosphate(2-) <-> beta-D-glucose 6-phosphate(2-) | intracellular | 5.4.2.6 | - | -
alpha,alpha-trehalose glucohydrolase | alpha,alpha-trehalose + H2O <-> 2 D-glucopyranose | intracellular | 3.2.1.28 | Kvar_0232 or Kvar_1888 | -
D-Glucose-1-phosphate:D-glucose-1-phosphate 6-phosphotransferase | alpha-D-glucose 1,6-bisphosphate(4-) + alpha-D-glucose <-> 2 alpha-D-glucose 1-phosphate(2-) | intracellular | 2.7.1.41 | Kvar_3352 | -
ATP:alpha-D-glucose 6-phosphotransferase | H(+) + alpha-D-glucose 6-phosphate(2-) + ADP <-> ATP + alpha-D-glucose | intracellular | 2.7.1.1, 2.7.1.2 | Kvar_1312 | -
sucrose alpha-glucohydrolase | sucrose + H2O <-> beta-D-fructofuranose + alpha-D-glucose | intracellular | 3.2.1.20, 3.2.1.21, 3.2.1.22, 3.2.1.26, 3.2.1.48 | Kvar_3526 or Kvar_4037 or Kvar_0809 or Kvar_3864 | -
D-Glucoside glucohydrolase | H2O + D-glucoside <-> a primary alcohol + alpha-D-glucose | intracellular | 3.2.1.21 | Kvar_1107 or Kvar_1496 | -
maltose glucohydrolase | maltose + H2O <-> 2 alpha-D-glucose | intracellular | 3.2.1.20 | Kvar_3526 or Kvar_4037 or Kvar_0315 | -
alpha-D-Glucose 6-phosphate phosphohydrolase | H2O + alpha-D-glucose 6-phosphate(2-) <-> phosphate + alpha-D-glucose | intracellular | 3.1.3.9 | Kvar_1312 | -
ATP:D-fructose 6-phosphotransferase | H(+) + ADP + beta-D-fructofuranose 6-phosphate(2-) <-> beta-D-fructofuranose + ATP | intracellular | 2.7.1.1, 2.7.1.4 | Kvar_0990 or Kvar_3861 or Kvar_4044 or MetaCyc_GHXG_3925_MONOMER | -
Sucrose 6-phosphate fructohydrolase | H2O + Sucrose 6-phosphate <-> beta-D-fructofuranose + alpha-D-glucose 6-phosphate(2-) | intracellular | 3.2.1.26, 3.2.1.- | Kvar_0809 or Kvar_3864 | -
UDPglucose:D-glucose-6-phosphate 1-alpha-D-glucosyltransferase | H(+) + UDP + alpha,alpha-trehalose 6-phosphate(2-) <-> alpha-D-glucose 6-phosphate(2-) + UDP-D-glucose(2-) | intracellular | 2.4.1.15 | Kvar_1713 or MetaCyc_GHXG_1755_MONOMER | -
UDP-glucose:NAD+ 6-oxidoreductase | H2O + UDP-D-glucose(2-) + 2 NAD(+) <-> 3 H(+) + 2 NADH(2-) + UDP-alpha-D-glucuronate(3-) | intracellular | 1.1.1.22 | Kvar_1563 or MetaCyc_GHXG_1597_MONOMER | -
UDP-glucuronate 4-epimerase | UDP-alpha-D-galacturonate <-> UDP-alpha-D-glucuronate(3-) | intracellular | 5.1.3.6 | Kvar_1564 | -
UDP-glucose:glycogen 4-alpha-D-glucosyltransferase | UDP + Cellulose <-> UDP-D-glucose(2-) + Cellulose | intracellular | 2.4.1.12 | Kvar_0208 or Kvar_0218 | -
1,4-beta-D-Glucan glucohydrolase | H2O + Cellulose <-> beta-D-glucose + Cellulose | intracellular | 3.2.1.21 | Kvar_1107 or Kvar_1496 | -
cellobiose glucohydrolase | H2O + cellobiose <-> 2 beta-D-glucose | intracellular | 3.2.1.21 | Kvar_1107 or Kvar_1496 | -
1,4-(1,3;1,4)-beta-D-Glucan 4-glucanohydrolase | H2O + Cellulose <-> cellobiose + Cellulose | intracellular | 3.2.1.4, 3.2.1.91 | Kvar_0212 or Kvar_0220 | -
Pectin pectylhydrolase | H2O + a pectin <-> methanol + Pectate | intracellular | 3.1.1.11 | Kvar_3591 | -
Trehalose-6-phosphate phosphohydrolase | H2O + alpha,alpha-trehalose 6-phosphate(2-) <-> alpha,alpha-trehalose + phosphate | intracellular | 3.1.3.12 | Kvar_1712 or MetaCyc_GHXG_1754_MONOMER | -
R02780 | 2 H(+) + alpha,alpha-trehalose 6-phosphate(2-) + Protein histidine <-> alpha,alpha-trehalose + Protein N(pi)-phospho-L-histidine | intracellular | 2.7.1.69 | Kvar_1292 or Kvar_4603 | -
Protein-N(pai)-phosphohistidine:sugar N(pai)-phosphotransferase | 2 H(+) + maltose 6'-phosphate(2-) + Protein histidine <-> maltose + Protein N(pi)-phospho-L-histidine | intracellular | 2.7.1.69 | Kvar_1292 or Kvar_2847 | -
Maltose alpha-D-glucosylmutase | alpha,alpha-trehalose <-> maltose | intracellular | 5.4.99.16, 5.4.99.6 | Kvar_2466 | -
sucrose-6F-phosphate phosphohydrolase | sucrose + phosphate <-> sucrose 6(F)-phosphate(2-) + H2O | intracellular | 3.1.3.24 | MetaCyc_GHXG_823_MONOMER or MetaCyc_GHXG_3928_MONOMER | -
D-xylose xylohydrolase | H2O + 1,4-beta-D-Xylan <-> D-xylose + 1,4-beta-D-Xylan | intracellular | 3.2.1.37 | Kvar_0586 or Kvar_4556 | -